279808.8 (emmamglass/PATHGENN): Amino sugar and nucleotide sugar metabolism
Organism: Staphylococcus haemolyticus JCSC1435
20 reactions and 24 genes.
The model file names no subsystems; reactions are grouped by the subsystem or pathway that their identifiers have in BiGG, VMH, KEGG or MetaCyc, so a group may be only a fragment of its pathway.
The model names genes by KEGG entries, such as sha:SH2654. These are probably homologs, not this organism's own genes.

1. chitobiose N-acetylglucosaminohydrolase, EC 3.2.1.52
   Chitobiose + H2O ⇌ 2 N-Acetyl-beta-D-glucosamine  (cytosol)
   Genes: sha:SH2654

2. Protein-N(pai)-phosphohistidine:sugar N(pai)-phosphotransferase, EC 2.7.1.69
   N-Acetyl-beta-D-glucosamine + Protein N-pros-phosphohistidine ⇌ N-Acetyl-D-glucosamine 6-phosphate + Protein histidine  (cytosol)
   Genes: sha:SH1198

3. N-Acetylmuramate 6-Phosphate Hydro-Lyase (N-Acetyl-D-Glucosamine 6-Phosphate Forming), EC 4.2.1.126
   2-acetamido-3-O-[(1R)-1-carboxylatoethyl]-2-deoxy-6-O-phosphonato-beta-D-glucopyranose + H2O ⇌ D-Lactate + N-Acetyl-D-glucosamine 6-phosphate  (cytosol)
   Genes: sha:SH0742 or lrs:PX52LOC_01430

4. N-Acetyl-D-glucosamine-6-phosphate amidohydrolase, EC 3.5.1.25
   H2O + N-Acetyl-D-glucosamine 6-phosphate ⇌ Acetate + D-Glucosamine phosphate  (cytosol)
   Genes: sha:SH0276

5. Phosphoglucosamine Mutase, EC 5.4.2.10
   D-Glucosamine phosphate ⇌ D-Glucosamine1-phosphate  (cytosol)
   Genes: sha:SH0879

6. Glucosamine-1-Phosphate N-Acetyltransferase, EC 2.3.1.157
   Acetyl-CoA + D-Glucosamine1-phosphate → CoA + H+ + N-Acetyl-D-glucosamine1-phosphate  (cytosol)
   Genes: sha:SH2512

7. Udp-N-Acetylglucosamine Diphosphorylase, EC 2.7.7.23
   N-Acetyl-D-glucosamine1-phosphate + UTP ⇌ PPi + UDP-N-acetylglucosamine  (cytosol)
   Genes: sha:SH2512 or pmq:PM3016_6624

8. UDP-N-acetyl-D-glucosamine 2-epimerase, EC 5.1.3.14
   UDP-N-acetylglucosamine ⇌ UDP-N-acetyl-D-mannosamine  (cytosol)
   Genes: aem:CK911_10465 or sha:SH0924

9. Phosphoenolpyruvate:Udp-N-Acetyl-D-Glucosamine 1-Carboxyvinyl-Transferase, EC 2.5.1.7
   UDP-N-acetylglucosamine + Phosphoenolpyruvate → UDP-N-acetylglucosamine enolpyruvate + Phosphate  (cytosol)
   Genes: sha:SH0911 or sha:SH0935

10. UDP-N-acetylmuramate:NADP+ oxidoreductase, EC 1.1.1.158, 1.3.1.98
   NADP + UDP-MurNAc ⇌ NADPH + H+ + UDP-N-acetylglucosamine enolpyruvate  (cytosol)
   Genes: sha:SH2153

11. UDP-N-acetylmuramate:NADP+ oxidoreductase, EC 1.1.1.158, 1.3.1.98
   UDP-MurNAc + NAD ⇌ NADH + H+ + UDP-N-acetylglucosamine enolpyruvate  (cytosol)
   Genes: sha:SH2153

12. Udp-N-Acetylglucosamine Hydro-Lyase (Inverting; Udp-2-Acetamido-2,6-Dideoxy-Beta-L-Arabino-Hexos-4-Ulose-Forming), EC 4.2.1.115
   UDP-N-acetylglucosamine → UDP-2-acetamido-2,6-dideoxy-beta-L-arabino-4-hexulose + H2O  (cytosol)
   Genes: bcir:C2I06_13975 or sha:SH0392

13. Glucosamine-Phosphate N-Acetyltransferase, EC 2.3.1.4
   Acetyl-CoA + D-Glucosamine phosphate → N-Acetyl-D-glucosamine 6-phosphate + CoA + H+  (cytosol)
   Genes: ncl:C5F47_02770

14. N-Acetyl-D-glucosamine 6-phosphate 2-epimerase, EC 5.1.3.9
   N-Acetyl-D-glucosamine 6-phosphate ⇌ N-Acetylmannosamine 6-phosphate  (cytosol)
   Genes: sha:SH0279

15. D-Glucosamine-6-Phosphate Aminohydrolase (Ketol Isomerizing), EC 3.5.99.6
   H2O + D-Glucosamine phosphate ⇌ NH3 + 6-O-phosphonato-beta-D-fructofuranose  (cytosol)
   Genes: sha:SH0278 or sbac:BVH56_02370

16. Protein-N(pai)-phosphohistidine:sugar N(pai)-phosphotransferase, EC 2.7.1.69
   N-Acetylmuramate + Protein N-pros-phosphohistidine ⇌ 2-acetamido-3-O-[(1R)-1-carboxylatoethyl]-2-deoxy-6-O-phosphonato-beta-D-glucopyranose + Protein histidine  (cytosol)
   Genes: sha:SH1484

17. rxn07474, EC 2.6.1.87, 2.6.1.92
   UDP-L-Ara4O + L-Glutamate ⇌ UDP-L-Ara4N + 2-Oxoglutarate  (cytosol)
   Genes: mhg:MHY_03950

18. acetyl-CoA:UDP-4-amino-4,6-dideoxy-N-acetyl-beta-L-altrosamine 4-N-acetyltransferase, EC 2.3.1.-, 2.3.1.202
   UDP-2-acetamido-4-amino-2,4,6-trideoxy-beta-L-altrose + Acetyl-CoA → UDP-2,4-bis(acetamido)-2,4,6-trideoxy-beta-L-altropyranose + CoA + H+  (cytosol)
   Genes: metf:CFE53_01725

19. N-Acetylneuraminate pyruvate-lyase (N-acetyl-D-mannosamine-forming), EC 4.1.3.3
   5-acetamido-3,5-dideoxy-D-glycero-beta-D-galacto-non-2-ulopyranosonate ⇌ N-Acetyl-D-mannosamine + Pyruvate  (cytosol)
   Genes: sha:SH0282

20. Udp-4-Deoxy-4-Formamido-L-Arabinose:Undecaprenyl-Phosphate 4-Deoxy-4-Formamido-L-Arabinosyltransferase, EC 2.4.2.-, 2.7.8.30
   UDP-L-Ara4FN + H+ + Undecaprenylphosphate ⇌ Undecaprenyl phosphate alpha-L-Ara4FN + UDP  (cytosol)
   Genes: pmai:CF386_11325